A KEGG organism pathway
Organism: Cobetia marina (Prokaryotes > Bacteria > other Gammaproteobacteria > Cobetia)
Derived from the reference map by orthology, which does not show that the pathway is active here.

Reaction sequence 1
(1) Pyruvate => (S)-2-Acetolactate. (S)-2-Acetolactate + CO2 <=> 2 Pyruvate (R00226, EC 2.2.1.6). Catalysed by acetolactate synthase I/II/III large subunit: BFX80_01025, BFX80_08190, BFX80_08275; acetolactate synthase I/III small subunit: BFX80_01030.
(2) (S)-2-Acetolactate <=> 3-Hydroxy-3-methyl-2-oxobutanoic acid (R05071, EC 1.1.1.86). Catalysed by ketol-acid reductoisomerase: BFX80_01040.
(3) 3-Hydroxy-3-methyl-2-oxobutanoic acid => (R)-2,3-Dihydroxy-3-methylbutanoate. (R)-2,3-Dihydroxy-3-methylbutanoate + NADP+ <=> 3-Hydroxy-3-methyl-2-oxobutanoic acid + NADPH + H+ (R04440, EC 1.1.1.86). Catalysed by ketol-acid reductoisomerase: BFX80_01040.
Alternative to steps 2-3: (S)-2-Acetolactate => (R)-2,3-Dihydroxy-3-methylbutanoate. (R)-2,3-Dihydroxy-3-methylbutanoate + NADP+ <=> (S)-2-Acetolactate + NADPH + H+ (R04439, EC 1.1.1.86). Catalysed by ketol-acid reductoisomerase: BFX80_01040.
(4) (R)-2,3-Dihydroxy-3-methylbutanoate => 3-Methyl-2-oxobutanoic acid. (R)-2,3-Dihydroxy-3-methylbutanoate <=> 3-Methyl-2-oxobutanoic acid + H2O (R04441, EC 4.2.1.9). Catalysed by dihydroxy-acid dehydratase: BFX80_04360.
(5) 3-Methyl-2-oxobutanoic acid <=> L-Valine. L-Valine + 2-Oxoglutarate <=> 3-Methyl-2-oxobutanoic acid + L-Glutamate (R01214, EC 2.6.1.42). Catalysed by branched-chain amino acid aminotransferase: BFX80_15805.
(6) New starting compound: 2-Oxobutanoate => (S)-2-Aceto-2-hydroxybutanoate. Pyruvate + 2-Oxobutanoate <=> (S)-2-Aceto-2-hydroxybutanoate + CO2 (R08648, EC 2.2.1.6). Catalysed by acetolactate synthase I/II/III large subunit: BFX80_01025, BFX80_08190, BFX80_08275; acetolactate synthase I/III small subunit: BFX80_01030.
(7) (S)-2-Aceto-2-hydroxybutanoate <=> (R)-3-Hydroxy-3-methyl-2-oxopentanoate (R05069, EC 1.1.1.86). Catalysed by ketol-acid reductoisomerase: BFX80_01040.
(8) (R)-3-Hydroxy-3-methyl-2-oxopentanoate => (R)-2,3-Dihydroxy-3-methylpentanoate. (R)-2,3-Dihydroxy-3-methylpentanoate + NADP+ <=> (R)-3-Hydroxy-3-methyl-2-oxopentanoate + NADPH + H+ (R05068, EC 1.1.1.86). Catalysed by ketol-acid reductoisomerase: BFX80_01040.
(9) (R)-2,3-Dihydroxy-3-methylpentanoate => (S)-3-Methyl-2-oxopentanoic acid. (R)-2,3-Dihydroxy-3-methylpentanoate <=> (S)-3-Methyl-2-oxopentanoic acid + H2O (R05070, EC 4.2.1.9). Catalysed by dihydroxy-acid dehydratase: BFX80_04360.
(10) (S)-3-Methyl-2-oxopentanoic acid <=> L-Isoleucine. L-Isoleucine + 2-Oxoglutarate <=> (S)-3-Methyl-2-oxopentanoic acid + L-Glutamate (R02199, EC 2.6.1.42). Catalysed by branched-chain amino acid aminotransferase: BFX80_15805.

Reaction sequence 2
(1) L-Aspartate => 4-Phospho-L-aspartate. ATP + L-Aspartate <=> ADP + 4-Phospho-L-aspartate (R00480, EC 2.7.2.4). Catalysed by aspartate kinase: BFX80_01950.
(2) 4-Phospho-L-aspartate => L-Aspartate 4-semialdehyde. L-Aspartate 4-semialdehyde + Orthophosphate + NADP+ <=> 4-Phospho-L-aspartate + NADPH + H+ (R02291, EC 1.2.1.11). Catalysed by aspartate-semialdehyde dehydrogenase: BFX80_12085.
(3) L-Aspartate 4-semialdehyde => (2S,4S)-4-Hydroxy-2,3,4,5-tetrahydrodipicolinate. L-Aspartate 4-semialdehyde + Pyruvate <=> (2S,4S)-4-Hydroxy-2,3,4,5-tetrahydrodipicolinate + H2O (R10147, EC 4.3.3.7). Catalysed by 4-hydroxy-tetrahydrodipicolinate synthase: BFX80_02425.
(4) (2S,4S)-4-Hydroxy-2,3,4,5-tetrahydrodipicolinate => 2,3,4,5-Tetrahydrodipicolinate. 2,3,4,5-Tetrahydrodipicolinate + NAD+ + H2O <=> (2S,4S)-4-Hydroxy-2,3,4,5-tetrahydrodipicolinate + NADH + H+ (R04198, EC 1.17.1.8). Catalysed by 4-hydroxy-tetrahydrodipicolinate reductase: BFX80_16515. Alternatively: 2,3,4,5-Tetrahydrodipicolinate + NADP+ + H2O <=> (2S,4S)-4-Hydroxy-2,3,4,5-tetrahydrodipicolinate + NADPH + H+ (R04199, EC 1.17.1.8). Catalysed by 4-hydroxy-tetrahydrodipicolinate reductase: BFX80_16515.
(5) 2,3,4,5-Tetrahydrodipicolinate => N-Succinyl-2-L-amino-6-oxoheptanedioate. Succinyl-CoA + 2,3,4,5-Tetrahydrodipicolinate + H2O <=> CoA + N-Succinyl-2-L-amino-6-oxoheptanedioate (R04365, EC 2.3.1.117). Catalysed by 2,3,4,5-tetrahydropyridine-2,6-dicarboxylate N-succinyltransferase: BFX80_01590.
(6) N-Succinyl-2-L-amino-6-oxoheptanedioate => N-Succinyl-LL-2,6-diaminoheptanedioate. N-Succinyl-LL-2,6-diaminoheptanedioate + 2-Oxoglutarate <=> N-Succinyl-2-L-amino-6-oxoheptanedioate + L-Glutamate (R04475, EC 2.6.1.17). Catalysed by N-succinyldiaminopimelate aminotransferase: BFX80_01600.
(7) N-Succinyl-LL-2,6-diaminoheptanedioate => LL-2,6-Diaminoheptanedioate. N-Succinyl-LL-2,6-diaminoheptanedioate + H2O <=> Succinate + LL-2,6-Diaminoheptanedioate (R02734, EC 3.5.1.18). Catalysed by succinyl-diaminopimelate desuccinylase: BFX80_01585.
(8) LL-2,6-Diaminoheptanedioate <=> meso-2,6-Diaminoheptanedioate (R02735, EC 5.1.1.7). Catalysed by diaminopimelate epimerase: BFX80_16640.
(9) meso-2,6-Diaminoheptanedioate => L-Lysine. meso-2,6-Diaminoheptanedioate <=> L-Lysine + CO2 (R00451, EC 4.1.1.20). Catalysed by diaminopimelate decarboxylase: BFX80_16635.

Reaction sequence 3
(1) Phosphoenolpyruvate + D-Erythrose 4-phosphate => 2-Dehydro-3-deoxy-D-arabino-heptonate 7-phosphate. Phosphoenolpyruvate + D-Erythrose 4-phosphate + H2O <=> 2-Dehydro-3-deoxy-D-arabino-heptonate 7-phosphate + Orthophosphate (R01826, EC 2.5.1.54). Catalysed by 3-deoxy-7-phosphoheptulonate synthase: BFX80_01745, BFX80_12560.
(2) 2-Dehydro-3-deoxy-D-arabino-heptonate 7-phosphate => 3-Dehydroquinate. 2-Dehydro-3-deoxy-D-arabino-heptonate 7-phosphate <=> 3-Dehydroquinate + Orthophosphate (R03083, EC 4.2.3.4). Catalysed by 3-dehydroquinate synthase: BFX80_01885.
(3) 3-Dehydroquinate => 3-Dehydroshikimate. 3-Dehydroquinate <=> 3-Dehydroshikimate + H2O (R03084, EC 4.2.1.10). Catalysed by 3-dehydroquinate dehydratase II: BFX80_13095.
(4) 3-Dehydroshikimate => Shikimate. Shikimate + NADP+ <=> 3-Dehydroshikimate + NADPH + H+ (R02413, EC 1.1.1.25). Catalysed by shikimate dehydrogenase: BFX80_02670.
(5) Shikimate => Shikimate 3-phosphate. ATP + Shikimate <=> ADP + Shikimate 3-phosphate (R02412, EC 2.7.1.71). Catalysed by shikimate kinase: aroK (BFX80_01880).
(6) Shikimate 3-phosphate => 5-O-(1-Carboxyvinyl)-3-phosphoshikimate. Phosphoenolpyruvate + Shikimate 3-phosphate <=> Orthophosphate + 5-O-(1-Carboxyvinyl)-3-phosphoshikimate (R03460, EC 2.5.1.19). Catalysed by cyclohexadieny/prephenate dehydrogenase / 3-phosphoshikimate 1-carboxyvinyltransferase: BFX80_03835.
(7) 5-O-(1-Carboxyvinyl)-3-phosphoshikimate => Chorismate. 5-O-(1-Carboxyvinyl)-3-phosphoshikimate <=> Chorismate + Orthophosphate (R01714, EC 4.2.3.5). Catalysed by chorismate synthase: BFX80_12125.

Reaction sequence 4 (genes listed for only part of it)
(1) 5-Phospho-alpha-D-ribose 1-diphosphate => 1-(5-Phospho-D-ribosyl)-ATP. 1-(5-Phospho-D-ribosyl)-ATP + Diphosphate <=> ATP + 5-Phospho-alpha-D-ribose 1-diphosphate (R01071, EC 2.4.2.17). Catalysed by ATP phosphoribosyltransferase: BFX80_13635; ATP phosphoribosyltransferase regulatory subunit: BFX80_11855.
(2) 1-(5-Phospho-D-ribosyl)-ATP => Phosphoribosyl-AMP. 1-(5-Phospho-D-ribosyl)-ATP + H2O <=> Phosphoribosyl-AMP + Diphosphate (R04035, EC 3.6.1.31). Catalysed by phosphoribosyl-ATP pyrophosphohydrolase: BFX80_01785.
(3) Phosphoribosyl-AMP => 5-(5-Phospho-D-ribosylaminoformimino)-1-(5-phosphoribosyl)-imidazole-4-carboxamide. Phosphoribosyl-AMP + H2O <=> 5-(5-Phospho-D-ribosylaminoformimino)-1-(5-phosphoribosyl)-imidazole-4-carboxamide (R04037, EC 3.5.4.19). Catalysed by phosphoribosyl-AMP cyclohydrolase: BFX80_08990.
(4) 5-(5-Phospho-D-ribosylaminoformimino)-1-(5-phosphoribosyl)-imidazole-4-carboxamide <=> N-(5'-Phospho-D-1'-ribulosylformimino)-5-amino-1-(5''-phospho-D-ribosyl)-4-imidazolecarboxamide (R04640, EC 5.3.1.16). Catalysed by phosphoribosylformimino-5-aminoimidazole carboxamide ribotide isomerase: BFX80_16215.
(5) N-(5'-Phospho-D-1'-ribulosylformimino)-5-amino-1-(5''-phospho-D-ribosyl)-4-imidazolecarboxamide => D-erythro-1-(Imidazol-4-yl)glycerol 3-phosphate. N-(5'-Phospho-D-1'-ribulosylformimino)-5-amino-1-(5''-phospho-D-ribosyl)-4-imidazolecarboxamide + L-Glutamine <=> D-erythro-1-(Imidazol-4-yl)glycerol 3-phosphate + 1-(5'-Phosphoribosyl)-5-amino-4-imidazolecarboxamide + L-Glutamate (R04558, EC 4.3.2.10). Catalysed by imidazole glycerol-phosphate synthase subunit HisF: BFX80_16220; imidazole glycerol-phosphate synthase subunit HisH: BFX80_16210.
(6) D-erythro-1-(Imidazol-4-yl)glycerol 3-phosphate => 3-(Imidazol-4-yl)-2-oxopropyl phosphate. D-erythro-1-(Imidazol-4-yl)glycerol 3-phosphate <=> 3-(Imidazol-4-yl)-2-oxopropyl phosphate + H2O (R03457, EC 4.2.1.19). Catalysed by imidazoleglycerol-phosphate dehydratase: BFX80_16205.
(7) 3-(Imidazol-4-yl)-2-oxopropyl phosphate => L-Histidinol phosphate. L-Histidinol phosphate + 2-Oxoglutarate <=> 3-(Imidazol-4-yl)-2-oxopropyl phosphate + L-Glutamate (R03243, EC 2.6.1.9). Catalysed by histidinol-phosphate aminotransferase: BFX80_07610, BFX80_16275, BFX80_16820.
(8) L-Histidinol phosphate => L-Histidinol. Reaction R03013. No gene is listed for this step.
(9) L-Histidinol => L-Histidinal. L-Histidinol + NAD+ <=> L-Histidinal + NADH + H+ (R03012, EC 1.1.1.23). Catalysed by histidinol dehydrogenase: BFX80_13630.
(10) L-Histidinal => L-Histidine. L-Histidinal + H2O + NAD+ <=> L-Histidine + NADH + H+ (R01163, EC 1.1.1.23). Catalysed by histidinol dehydrogenase: BFX80_13630.

Reaction sequence 5
(1) Chorismate => Anthranilate. Chorismate + Ammonia <=> Anthranilate + Pyruvate + H2O (R00985, EC 4.1.3.27). Catalysed by anthranilate synthase component I: BFX80_14045; anthranilate synthase component II: BFX80_14040. Alternatively: Chorismate + L-Glutamine <=> Anthranilate + Pyruvate + L-Glutamate (R00986, EC 4.1.3.27). Catalysed by anthranilate synthase component I: BFX80_14045; anthranilate synthase component II: BFX80_14040.
(2) Anthranilate => N-(5-Phospho-D-ribosyl)anthranilate. N-(5-Phospho-D-ribosyl)anthranilate + Diphosphate <=> Anthranilate + 5-Phospho-alpha-D-ribose 1-diphosphate (R01073, EC 2.4.2.18). Catalysed by anthranilate phosphoribosyltransferase: BFX80_14035.
(3) N-(5-Phospho-D-ribosyl)anthranilate <=> 1-(2-Carboxyphenylamino)-1-deoxy-D-ribulose 5-phosphate (R03509, EC 5.3.1.24). Catalysed by phosphoribosylanthranilate isomerase: BFX80_12070.
(4) 1-(2-Carboxyphenylamino)-1-deoxy-D-ribulose 5-phosphate => Indoleglycerol phosphate. 1-(2-Carboxyphenylamino)-1-deoxy-D-ribulose 5-phosphate <=> Indoleglycerol phosphate + CO2 + H2O (R03508, EC 4.1.1.48). Catalysed by indole-3-glycerol phosphate synthase: trpC (BFX80_14030).
(5) Indoleglycerol phosphate => L-Tryptophan. L-Serine + Indoleglycerol phosphate <=> L-Tryptophan + D-Glyceraldehyde 3-phosphate + H2O (R02722, EC 4.2.1.20). Catalysed by tryptophan synthase alpha chain: BFX80_05430; tryptophan synthase beta chain: BFX80_05425.

Reaction sequence 6
(1) Glycerone phosphate <=> D-Glyceraldehyde 3-phosphate. D-Glyceraldehyde 3-phosphate <=> Glycerone phosphate (R01015, EC 5.3.1.1). Catalysed by triosephosphate isomerase (TIM): BFX80_16465.
(2) D-Glyceraldehyde 3-phosphate <=> 3-Phospho-D-glyceroyl phosphate. D-Glyceraldehyde 3-phosphate + Orthophosphate + NAD+ <=> 3-Phospho-D-glyceroyl phosphate + NADH + H+ (R01061, EC 1.2.1.12). Catalysed by glyceraldehyde 3-phosphate dehydrogenase (phosphorylating): BFX80_04015, BFX80_12870.
(3) 3-Phospho-D-glyceroyl phosphate <=> 3-Phospho-D-glycerate. ATP + 3-Phospho-D-glycerate <=> ADP + 3-Phospho-D-glyceroyl phosphate (R01512, EC 2.7.2.3). Catalysed by phosphoglycerate kinase: BFX80_00370.
(4) 3-Phospho-D-glycerate <=> 2-Phospho-D-glycerate. 2-Phospho-D-glycerate <=> 3-Phospho-D-glycerate (R01518, EC 5.4.2.12). Catalysed by 2,3-bisphosphoglycerate-independent phosphoglycerate mutase: BFX80_17010.
(5) 2-Phospho-D-glycerate <=> Phosphoenolpyruvate. 2-Phospho-D-glycerate <=> Phosphoenolpyruvate + H2O (R00658, EC 4.2.1.11). Catalysed by enolase 1/2/3: BFX80_01910.
(6) Phosphoenolpyruvate => Pyruvate. ATP + Pyruvate <=> ADP + Phosphoenolpyruvate (R00200, EC 2.7.1.40). Catalysed by pyruvate kinase: BFX80_12930.

Reaction sequence 7
(1) L-Aspartate => 4-Phospho-L-aspartate. Reaction R00480 (BFX80_01950), as in step 1 of reaction sequence 2.
(2) 4-Phospho-L-aspartate => L-Aspartate 4-semialdehyde. Reaction R02291 (BFX80_12085), as in step 2 of reaction sequence 2.
(3) L-Aspartate 4-semialdehyde => L-Homoserine. L-Homoserine + NAD+ <=> L-Aspartate 4-semialdehyde + NADH + H+ (R01773, EC 1.1.1.3). Catalysed by homoserine dehydrogenase: BFX80_01320. Alternatively: L-Homoserine + NADP+ <=> L-Aspartate 4-semialdehyde + NADPH + H+ (R01775, EC 1.1.1.3). Catalysed by homoserine dehydrogenase: BFX80_01320.
(4) L-Homoserine => O-Phospho-L-homoserine. ATP + L-Homoserine <=> ADP + O-Phospho-L-homoserine (R01771, EC 2.7.1.39). Catalysed by homoserine kinase type II: BFX80_16120.
(5) O-Phospho-L-homoserine => L-Threonine. O-Phospho-L-homoserine + H2O <=> L-Threonine + Orthophosphate (R01466, EC 4.2.3.1). Catalysed by threonine synthase: BFX80_01325.

Reaction sequence 8
(1) D-Fructose 6-phosphate + D-Glyceraldehyde 3-phosphate <=> D-Erythrose 4-phosphate + D-Xylulose 5-phosphate (R01067, EC 2.2.1.1). Catalysed by transketolase: BFX80_00380.
(2) D-Erythrose 4-phosphate + D-Fructose 6-phosphate <=> Sedoheptulose 7-phosphate + D-Glyceraldehyde 3-phosphate. Sedoheptulose 7-phosphate + D-Glyceraldehyde 3-phosphate <=> D-Erythrose 4-phosphate + D-Fructose 6-phosphate (R08575, EC 2.2.1.2). Catalysed by transaldolase: BFX80_14400.
(3) Sedoheptulose 7-phosphate + D-Glyceraldehyde 3-phosphate <=> D-Ribose 5-phosphate + D-Xylulose 5-phosphate (R01641, EC 2.2.1.1). Catalysed by transketolase: BFX80_00380.
(4) D-Xylulose 5-phosphate <=> D-Ribulose 5-phosphate. D-Ribulose 5-phosphate <=> D-Xylulose 5-phosphate (R01529, EC 5.1.3.1). Catalysed by ribulose-phosphate 3-epimerase: BFX80_14065.
(5) D-Ribulose 5-phosphate <=> D-Ribose 5-phosphate. D-Ribose 5-phosphate <=> D-Ribulose 5-phosphate (R01056, EC 5.3.1.6). Catalysed by ribose 5-phosphate isomerase A: BFX80_17065.

Reaction sequence 9
(1) 3-Phospho-D-glycerate <=> 3-Phosphonooxypyruvate. 3-Phospho-D-glycerate + NAD+ <=> 3-Phosphonooxypyruvate + NADH + H+ (R01513, EC 1.1.1.95). Catalysed by D-3-phosphoglycerate dehydrogenase / 2-oxoglutarate reductase: BFX80_16950.
(2) 3-Phosphonooxypyruvate <=> O-Phospho-L-serine. O-Phospho-L-serine + 2-Oxoglutarate <=> 3-Phosphonooxypyruvate + L-Glutamate (R04173, EC 2.6.1.52). Catalysed by phosphoserine aminotransferase: BFX80_03825.
(3) O-Phospho-L-serine => L-Serine. O-Phospho-L-serine + H2O <=> L-Serine + Orthophosphate (R00582, EC 3.1.3.3). Catalysed by phosphoserine phosphatase: BFX80_05750.

Reaction sequence 10
(1) Oxaloacetate + Acetyl-CoA => Citrate. Citrate + CoA <=> Acetyl-CoA + H2O + Oxaloacetate (R00351, EC 2.3.3.1, 2.3.3.5). Catalysed by citrate synthase: BFX80_14605; 2-methylcitrate synthase: BFX80_14300.
(2) Citrate => Isocitrate. Citrate <=> cis-Aconitate + H2O (R01325, EC 4.2.1.3). Catalysed by aconitate hydratase: BFX80_01545; aconitate hydratase 2 / 2-methylisocitrate dehydratase: BFX80_04820. Then: Isocitrate <=> cis-Aconitate + H2O (R01900, EC 4.2.1.3). Catalysed by aconitate hydratase: BFX80_01545; aconitate hydratase 2 / 2-methylisocitrate dehydratase: BFX80_04820. Alternatively: Citrate <=> Isocitrate (R01324, EC 4.2.1.3). Catalysed by aconitate hydratase: BFX80_01545; aconitate hydratase 2 / 2-methylisocitrate dehydratase: BFX80_04820.
(3) Isocitrate => 2-Oxoglutarate. Isocitrate + NADP+ <=> Oxalosuccinate + NADPH + H+ (R01899, EC 1.1.1.42). Catalysed by isocitrate dehydrogenase: BFX80_03605. Then: Oxalosuccinate <=> 2-Oxoglutarate + CO2 (R00268, EC 1.1.1.42). Catalysed by isocitrate dehydrogenase: BFX80_03605. Alternatively: Isocitrate + NADP+ <=> 2-Oxoglutarate + CO2 + NADPH + H+ (R00267, EC 1.1.1.42). Catalysed by isocitrate dehydrogenase: BFX80_03605.

Reaction sequence 11
(1) L-Glutamate => L-Glutamyl 5-phosphate. ATP + L-Glutamate <=> ADP + L-Glutamyl 5-phosphate (R00239, EC 2.7.2.11). Catalysed by glutamate 5-kinase: BFX80_00880.
(2) L-Glutamyl 5-phosphate => L-Glutamate 5-semialdehyde. L-Glutamate 5-semialdehyde + Orthophosphate + NADP+ <=> L-Glutamyl 5-phosphate + NADPH + H+ (R03313, EC 1.2.1.41). Catalysed by glutamate-5-semialdehyde dehydrogenase: BFX80_13030.
(3) L-Glutamate 5-semialdehyde => (S)-1-Pyrroline-5-carboxylate. L-Glutamate 5-semialdehyde <=> (S)-1-Pyrroline-5-carboxylate + H2O (R03314). Non-enzymatic.
(4) (S)-1-Pyrroline-5-carboxylate => L-Proline. L-Proline + NADP+ <=> (S)-1-Pyrroline-5-carboxylate + NADPH + H+ (R01251, EC 1.5.1.2). Catalysed by pyrroline-5-carboxylate reductase: BFX80_13245, BFX80_16325.

Reaction sequence 12
(1) Carbamoyl phosphate + L-Ornithine => L-Citrulline. Carbamoyl phosphate + L-Ornithine <=> Orthophosphate + L-Citrulline (R01398, EC 2.1.3.3). Catalysed by ornithine carbamoyltransferase: BFX80_04480.
(2) L-Citrulline + L-Aspartate => N-(L-Arginino)succinate. ATP + L-Citrulline + L-Aspartate <=> AMP + Diphosphate + N-(L-Arginino)succinate (R01954, EC 6.3.4.5). Catalysed by argininosuccinate synthase: BFX80_04495.
(3) N-(L-Arginino)succinate => L-Arginine + Fumarate. N-(L-Arginino)succinate <=> Fumarate + L-Arginine (R01086, EC 4.3.2.1). Catalysed by argininosuccinate lyase: BFX80_16625.

Reaction sequence 13 (genes listed for only part of it)
(1) L-Aspartate => 4-Phospho-L-aspartate. Reaction R00480 (BFX80_01950), as in step 1 of reaction sequence 2.
(2) 4-Phospho-L-aspartate => L-Aspartate 4-semialdehyde. Reaction R02291 (BFX80_12085), as in step 2 of reaction sequence 2.
(3) L-Aspartate 4-semialdehyde => L-Homoserine. Reaction R01773 (BFX80_01320), as in step 3 of reaction sequence 7. Alternatively: Reaction R01775 (BFX80_01320), as in step 3 of reaction sequence 7.
(4) L-Homoserine => O-Succinyl-L-homoserine. Succinyl-CoA + L-Homoserine <=> CoA + O-Succinyl-L-homoserine (R01777, EC 2.3.1.46). Catalysed by homoserine O-acetyltransferase/O-succinyltransferase: BFX80_16335.
(5) O-Succinyl-L-homoserine => L-Cystathionine. Reaction R03260. No gene is listed for this step.
(6) From the product of step 3: L-Homoserine => O-Phospho-L-homoserine. Reaction R01771 (BFX80_16120), as in step 4 of reaction sequence 7.
(7) O-Phospho-L-homoserine => L-Cystathionine. Reaction R13363. No gene is listed for this step.
(8) L-Cystathionine => L-Homocysteine. L-Cystathionine + H2O <=> L-Homocysteine + Ammonia + Pyruvate (R01286, EC 4.4.1.13). Catalysed by cysteine-S-conjugate beta-lyase: BFX80_01190.
(9) L-Homocysteine => L-Methionine. 5-Methyltetrahydrofolate + L-Homocysteine <=> Tetrahydrofolate + L-Methionine (R00946, EC 2.1.1.13). Catalysed by 5-methyltetrahydrofolate--homocysteine methyltransferase: BFX80_08905. Alternatively: 5-Methyltetrahydropteroyltri-L-glutamate + L-Homocysteine <=> Tetrahydropteroyltri-L-glutamate + L-Methionine (R04405, EC 2.1.1.14). Catalysed by 5-methyltetrahydropteroyltriglutamate--homocysteine methyltransferase: BFX80_11025.

Reaction sequence 14 (genes listed for only part of it)
(1) L-Glutamate => N-Acetyl-L-glutamate. Acetyl-CoA + L-Glutamate <=> CoA + N-Acetyl-L-glutamate (R00259, EC 2.3.1.1). Catalysed by glutamate N-acetyltransferase / amino-acid N-acetyltransferase: BFX80_13450; amino-acid N-acetyltransferase: BFX80_15220; N-acetylglutamate synthase: BFX80_02010.
(2) N-Acetyl-L-glutamate => N-Acetyl-L-glutamate 5-phosphate. ATP + N-Acetyl-L-glutamate <=> ADP + N-Acetyl-L-glutamate 5-phosphate (R02649, EC 2.7.2.8). Catalysed by acetylglutamate kinase: BFX80_01470.
(3) N-Acetyl-L-glutamate 5-phosphate => N-Acetyl-L-glutamate 5-semialdehyde. N-Acetyl-L-glutamate 5-semialdehyde + Orthophosphate + NADP+ <=> N-Acetyl-L-glutamate 5-phosphate + NADPH + H+ (R03443, EC 1.2.1.38). Catalysed by N-acetyl-gamma-glutamyl-phosphate reductase: BFX80_17300.
(4) N-Acetyl-L-glutamate 5-semialdehyde => N-Acetylornithine. Reaction R02283. No gene is listed for this step.
(5) N-Acetylornithine + Carbamoyl phosphate => N-Acetyl-L-citrulline. Reaction R07245. No gene is listed for this step.
(6) N-Acetyl-L-citrulline => L-Citrulline. N-Acetyl-L-citrulline + H2O <=> Acetate + L-Citrulline (R09107, EC 3.5.1.16). Catalysed by acetylornithine deacetylase: BFX80_03255, BFX80_05045.
(7) L-Citrulline + L-Aspartate => N-(L-Arginino)succinate. Reaction R01954 (BFX80_04495), as in step 2 of reaction sequence 12.
(8) N-(L-Arginino)succinate => L-Arginine + Fumarate. Reaction R01086 (BFX80_16625), as in step 3 of reaction sequence 12.

Reaction sequence 15 (genes listed for only part of it)
(1) L-Glutamate => N-Acetyl-L-glutamate. Reaction R00259 (BFX80_13450, BFX80_15220, BFX80_02010), as in step 1 of reaction sequence 14.
(2) N-Acetyl-L-glutamate => N-Acetyl-L-glutamate 5-phosphate. Reaction R02649 (BFX80_01470), as in step 2 of reaction sequence 14.
(3) N-Acetyl-L-glutamate 5-phosphate => N-Acetyl-L-glutamate 5-semialdehyde. Reaction R03443 (BFX80_17300), as in step 3 of reaction sequence 14.
(4) N-Acetyl-L-glutamate 5-semialdehyde => N-Acetylornithine. Reaction R02283. No gene is listed for this step.
(5) N-Acetylornithine => L-Ornithine. N-Acetylornithine + H2O <=> Acetate + L-Ornithine (R00669, EC 3.5.1.16). Catalysed by acetylornithine deacetylase: BFX80_03255, BFX80_05045. Alternatively: N-Acetylornithine + L-Glutamate <=> L-Ornithine + N-Acetyl-L-glutamate (R02282, EC 2.3.1.35). Catalysed by glutamate N-acetyltransferase / amino-acid N-acetyltransferase: BFX80_13450.

Reaction sequence 16 (genes listed for only part of it)
(1) Pyruvate => (R)-2-Methylmalate. Reaction R07399. No gene is listed for this step.
(2) (R)-2-Methylmalate => 2-Methylmaleate. (R)-2-Methylmalate <=> 2-Methylmaleate + H2O (R03896, EC 4.2.1.35). Catalysed by 3-isopropylmalate/(R)-2-methylmalate dehydratase large subunit: BFX80_12100; 3-isopropylmalate/(R)-2-methylmalate dehydratase small subunit: BFX80_12095.
(3) 2-Methylmaleate => D-erythro-3-Methylmalate. 2-Methylmaleate + H2O <=> D-erythro-3-Methylmalate (R03898, EC 4.2.1.35). Catalysed by 3-isopropylmalate/(R)-2-methylmalate dehydratase large subunit: BFX80_12100; 3-isopropylmalate/(R)-2-methylmalate dehydratase small subunit: BFX80_12095.
(4) D-erythro-3-Methylmalate => 2-Oxobutanoate. 2-Oxobutanoate + CO2 + NADH + H+ <=> D-erythro-3-Methylmalate + NAD+ (R00994, EC 1.1.1.85). Catalysed by 3-isopropylmalate dehydrogenase: BFX80_12090.

Reaction sequence 17 (genes listed for only part of it)
(1) L-Methionine => S-Adenosyl-L-methionine. Orthophosphate + Diphosphate + S-Adenosyl-L-methionine <=> ATP + L-Methionine + H2O (R00177, EC 2.5.1.6). Catalysed by S-adenosylmethionine synthetase: BFX80_00385.
(2) S-Adenosyl-L-methionine => S-Adenosyl-L-homocysteine. Reaction R10404. No gene is listed for this step.
(3) S-Adenosyl-L-homocysteine => S-Ribosyl-L-homocysteine. S-Adenosyl-L-homocysteine + H2O <=> S-Ribosyl-L-homocysteine + Adenine (R00194, EC 3.2.2.9). Catalysed by adenosylhomocysteine nucleosidase: BFX80_04860.
(4) S-Ribosyl-L-homocysteine => L-Homocysteine. S-Ribosyl-L-homocysteine <=> (S)-4,5-Dihydroxypentane-2,3-dione + L-Homocysteine (R01291, EC 4.4.1.21). Catalysed by S-ribosylhomocysteine lyase: BFX80_17150.
(5) L-Homocysteine => L-Cystathionine. Reaction R10305. No gene is listed for this step.
(6) L-Cystathionine => L-Cysteine. Reaction R01001. No gene is listed for this step.

Reaction sequence 18 (genes listed for only part of it)
(1) Chorismate <=> Prephenate (R01715, EC 5.4.99.5). Catalysed by chorismate mutase / prephenate dehydratase: BFX80_03830.
(2) Prephenate => L-Arogenate. Reaction R01731. No gene is listed for this step.
(3) L-Arogenate => L-Tyrosine. L-Arogenate + NAD+ <=> L-Tyrosine + CO2 + NADH + H+ (R00732, EC 1.3.1.43). Catalysed by cyclohexadieny/prephenate dehydrogenase / 3-phosphoshikimate 1-carboxyvinyltransferase: BFX80_03835.

Reaction sequence 19 (genes listed for only part of it)
(1) D-Ribulose 5-phosphate + Formaldehyde <=> D-arabino-Hex-3-ulose 6-phosphate. Reaction R05338. No gene is listed for this step.
(2) D-arabino-Hex-3-ulose 6-phosphate <=> D-Fructose 6-phosphate. Reaction R05339. No gene is listed for this step.
(3) D-Fructose 6-phosphate <=> D-Fructose 1,6-bisphosphate. ATP + D-Fructose 6-phosphate <=> ADP + D-Fructose 1,6-bisphosphate (R00756, EC 2.7.1.11). Catalysed by ATP-dependent phosphofructokinase / diphosphate-dependent phosphofructokinase: BFX80_13070.
(4) D-Fructose 1,6-bisphosphate <=> D-Glyceraldehyde 3-phosphate. D-Fructose 1,6-bisphosphate <=> Glycerone phosphate + D-Glyceraldehyde 3-phosphate (R01068, EC 4.1.2.13). Catalysed by fructose-bisphosphate aldolase, class II: BFX80_00365.

Further reactions
L-Threonine => 2-Oxobutanoate. L-Threonine <=> 2-Oxobutanoate + Ammonia (R00996, EC 4.3.1.19). Catalysed by threonine dehydratase: eutB (BFX80_03665), BFX80_17060.
Prephenate => Phenylpyruvate. Prephenate <=> Phenylpyruvate + H2O + CO2 (R01373, EC 4.2.1.51, 4.2.1.91). Catalysed by cyclohexadienyl dehydratase: BFX80_12140; chorismate mutase / prephenate dehydratase: BFX80_03830.
Phenylpyruvate => L-Phenylalanine. L-Phenylalanine + 2-Oxoglutarate <=> Phenylpyruvate + L-Glutamate (R00694, EC 2.6.1.1, 2.6.1.9). Catalysed by aspartate aminotransferase: BFX80_10990; aspartate aminotransferase: BFX80_04995; histidinol-phosphate aminotransferase: BFX80_07610, BFX80_16275, BFX80_16820.
Prephenate => 3-(4-Hydroxyphenyl)pyruvate. Prephenate + NAD+ <=> 3-(4-Hydroxyphenyl)pyruvate + CO2 + NADH + H+ (R01728, EC 1.3.1.12). Catalysed by cyclohexadieny/prephenate dehydrogenase / 3-phosphoshikimate 1-carboxyvinyltransferase: BFX80_03835.
3-(4-Hydroxyphenyl)pyruvate => L-Tyrosine. L-Tyrosine + 2-Oxoglutarate <=> 3-(4-Hydroxyphenyl)pyruvate + L-Glutamate (R00734, EC 2.6.1.1, 2.6.1.9). Catalysed by aspartate aminotransferase: BFX80_10990; aspartate aminotransferase: BFX80_04995; histidinol-phosphate aminotransferase: BFX80_07610, BFX80_16275, BFX80_16820.
L-Arogenate => L-Phenylalanine. L-Arogenate <=> L-Phenylalanine + H2O + CO2 (R00691, EC 4.2.1.51, 4.2.1.91). Catalysed by cyclohexadienyl dehydratase: BFX80_12140; chorismate mutase / prephenate dehydratase: BFX80_03830.
O-Acetyl-L-serine + Hydrogen sulfide => L-Cysteine. O-Acetyl-L-serine + Hydrogen sulfide <=> L-Cysteine + Acetate (R00897, EC 2.5.1.47). Catalysed by cysteine synthase: BFX80_03170, BFX80_14435.
D-Ribose 5-phosphate => 5-Phospho-alpha-D-ribose 1-diphosphate. ATP + D-Ribose 5-phosphate <=> AMP + 5-Phospho-alpha-D-ribose 1-diphosphate (R01049, EC 2.7.6.1). Catalysed by ribose-phosphate pyrophosphokinase: BFX80_13895.
L-Aspartate 4-semialdehyde => L-2,4-Diaminobutanoate. L-Glutamate + L-Aspartate 4-semialdehyde <=> 2-Oxoglutarate + L-2,4-Diaminobutanoate (R06977, EC 2.6.1.76). Catalysed by diaminobutyrate-2-oxoglutarate transaminase: BFX80_08925.
Pyruvate => Oxaloacetate. ATP + Pyruvate + HCO3- <=> ADP + Orthophosphate + Oxaloacetate (R00344, EC 6.4.1.1). Catalysed by pyruvate carboxylase subunit A: BFX80_12965; pyruvate carboxylase subunit B: BFX80_12960.
3-Methyl-2-oxobutanoic acid => alpha-Isopropylmalate. alpha-Isopropylmalate + CoA <=> Acetyl-CoA + 3-Methyl-2-oxobutanoic acid + H2O (R01213, EC 2.3.3.13). Catalysed by 2-isopropylmalate synthase: BFX80_05070.
alpha-Isopropylmalate => (2R,3S)-3-Isopropylmalate. (2R,3S)-3-Isopropylmalate <=> alpha-Isopropylmalate (R10170, EC 4.2.1.33). Catalysed by 3-isopropylmalate/(R)-2-methylmalate dehydratase large subunit: BFX80_12100; 3-isopropylmalate/(R)-2-methylmalate dehydratase small subunit: BFX80_12095.
(2R,3S)-3-Isopropylmalate => 4-Methyl-2-oxopentanoate. (2R,3S)-3-Isopropylmalate + NAD+ <=> 4-Methyl-2-oxopentanoate + CO2 + NADH + H+ (R10052, EC 1.1.1.85). Catalysed by 3-isopropylmalate dehydrogenase: BFX80_12090.
L-Aspartate <=> Oxaloacetate. L-Aspartate + 2-Oxoglutarate <=> Oxaloacetate + L-Glutamate (R00355, EC 2.6.1.1). Catalysed by aspartate aminotransferase: BFX80_10990; aspartate aminotransferase: BFX80_04995.
L-Glutamate => L-Glutamine. ATP + L-Glutamate + Ammonia <=> ADP + Orthophosphate + L-Glutamine (R00253, EC 6.3.1.2). Catalysed by glutamine synthetase: BFX80_00315, BFX80_10320, BFX80_13810, BFX80_13820.
L-Glutamine => L-Glutamate. 2 L-Glutamate + NADP+ <=> L-Glutamine + 2-Oxoglutarate + NADPH + H+ (R00114, EC 1.4.1.13). Catalysed by glutamate synthase (NADPH) large chain: BFX80_01890; glutamate synthase (NADPH) small chain: BFX80_01895.
L-Threonine <=> Glycine. L-Threonine <=> Glycine + Acetaldehyde (R00751, EC 4.1.2.48). Catalysed by threonine aldolase: BFX80_15650.
Glycine <=> L-Serine. 5,10-Methylenetetrahydrofolate + Glycine + H2O <=> Tetrahydrofolate + L-Serine (R00945, EC 2.1.2.1). Catalysed by glycine hydroxymethyltransferase: glyA (BFX80_04260), glyA (BFX80_14915).
L-Serine => Pyruvate. L-Serine <=> Pyruvate + Ammonia (R00220, EC 4.3.1.17, 4.3.1.19). Catalysed by L-serine dehydratase: BFX80_02240; threonine dehydratase: eutB, BFX80_17060.
2-Oxoglutarate <=> L-Glutamate. L-Alanine + 2-Oxoglutarate <=> Pyruvate + L-Glutamate (R00258, EC 2.6.1.2). Catalysed by alanine-synthesizing transaminase: BFX80_03265.
(S)-1-Pyrroline-5-carboxylate => L-Proline. L-Proline + NAD+ <=> (S)-1-Pyrroline-5-carboxylate + NADH + H+ (R01248, EC 1.5.1.2). Catalysed by pyrroline-5-carboxylate reductase: BFX80_13245, BFX80_16325.
O-Phospho-L-serine => L-Cysteine. O-Phospho-L-serine + Hydrogen sulfide <=> L-Cysteine + Orthophosphate (R07274, EC 2.5.1.47). Catalysed by cysteine synthase: BFX80_03170, BFX80_14435.
L-Phenylalanine => L-Tyrosine. Tetrahydrobiopterin + L-Phenylalanine + Oxygen <=> Dihydrobiopterin + L-Tyrosine + H2O (R01795, EC 1.14.16.1). Catalysed by phenylalanine-4-hydroxylase: BFX80_05005.
O-Acetyl-L-serine => S-Sulfo-L-cysteine. O-Acetyl-L-serine + Thiosulfate <=> S-Sulfo-L-cysteine + Acetate (R03132, EC 2.5.1.144). Catalysed by S-sulfo-L-cysteine synthase (O-acetyl-L-serine-dependent): BFX80_12490.
L-Histidinol => L-Histidine. L-Histidinol + 2 NAD+ + H2O <=> L-Histidine + 2 NADH + 2 H+ (R01158, EC 1.1.1.23). Catalysed by histidinol dehydrogenase: BFX80_13630.
L-Leucine <=> 4-Methyl-2-oxopentanoate. L-Leucine + 2-Oxoglutarate <=> 4-Methyl-2-oxopentanoate + L-Glutamate (R01090, EC 2.6.1.42). Catalysed by branched-chain amino acid aminotransferase: BFX80_15805.

Name of this pathway: Biosynthesis of amino acids - Cobetia marina
KEGG pathway cmai01230
Class: Pathway map

Modules complete in this genome
Valine/isoleucine biosynthesis, pyruvate => valine / 2-oxobutanoate => isoleucine (M00019)
Serine biosynthesis, glycerate-3P => serine (M00020)
Shikimate pathway, phosphoenolpyruvate + erythrose-4P => chorismate (M00022)
Tryptophan biosynthesis, chorismate => tryptophan (M00023)
Histidine biosynthesis, PRPP => histidine (M00026)
Ectoine biosynthesis, aspartate => ectoine (M00033)
Citrate cycle, first carbon oxidation, oxaloacetate => 2-oxoglutarate (M00010)
Glycolysis, core module involving three-carbon compounds (M00002)
PRPP biosynthesis, ribose-5P => PRPP (M00005)
Pentose phosphate pathway, non-oxidative phase, fructose-6P => ribose-5P (M00007)
Proline biosynthesis, glutamate => proline (M00015)
Lysine biosynthesis, succinyl-DAP pathway, aspartate => lysine (M00016)
Threonine biosynthesis, aspartate => homoserine => threonine (M00018)
Isoleucine biosynthesis, threonine => 2-oxobutanoate => isoleucine (M00570)
Leucine biosynthesis, 2-oxoisovalerate => 2-oxoisocaproate (M00432)
Arginine biosynthesis, ornithine => arginine (M00844)
